bin34_IDBA_re-assembly_contigs.fa_assembly.RAST.mdl (vicru93/Community-scale-metabolic-modelling-in-AD): genome-scale metabolic model of an organism or community that the file does not name
File bin34_IDBA_re-assembly_contigs.fa_assembly.RAST.mdl.xml in the GitHub repository vicru93/Community-scale-metabolic-modelling-in-AD.

The model has 910 reactions, 902 metabolites and 1080 genes. Metabolites by compartment: cytosol 823, extracellular space 79.
The model file names no subsystems; reactions are grouped by the subsystem or pathway that their identifiers have in BiGG, VMH, KEGG or MetaCyc, so a group may be only a fragment of its pathway.

Subsystems (reactions, genes):
- Exchange and demand reactions: 82, 0
- Reactions with no subsystem: 80, 197
- Purine metabolism: 64, 68
- Transport: 40, 62
- Pyrimidine metabolism: 33, 46
- Fatty acid biosynthesis: 26, 8
- Arginine and proline metabolism: 21, 48
- Fatty acid elongation: 20, 6
- Porphyrin and chlorophyll metabolism: 20, 22
- Glycine, serine and threonine metabolism: 20, 47
- Glycolysis / Gluconeogenesis: 17, 47
- Terpenoid backbone biosynthesis: 16, 22
- Cysteine and methionine metabolism: 15, 17
- Glycerophospholipid metabolism: 15, 8
- Nicotinate and nicotinamide metabolism: 14, 28
- Alanine, aspartate and glutamate metabolism: 14, 35
- Transport, Inner Membrane: 14, 36
- Valine, leucine and isoleucine biosynthesis: 13, 12
- Lysine biosynthesis: 13, 16
- Lipopolysaccharide biosynthesis: 13, 2
- Folate biosynthesis: 12, 15
- Transport, extracellular: 12, 8
- Fatty Acid Degradation: 12, 10
- Histidine metabolism: 11, 36
- Phenylalanine, tyrosine and tryptophan biosynthesis: 11, 22
- Ubiquinone and other terpenoid-quinone biosynthesis: 11, 26
- Pantothenate and CoA biosynthesis: 10, 13
- Riboflavin metabolism: 10, 7
- One carbon pool by folate: 10, 20
- Inorganic Ion Transport and Metabolism: 10, 33
- Pentose phosphate pathway: 10, 19
- Peptidoglycan biosynthesis: 9, 15
- Galactose metabolism: 9, 14
- Amino sugar and nucleotide sugar metabolism: 9, 11
- Valine, leucine and isoleucine degradation: 8, 12
- Starch and sucrose metabolism: 8, 11
- Pyruvate metabolism: 7, 18
- Sulfur metabolism: 7, 16
- Benzoate degradation: 6, 18
- Streptomycin biosynthesis: 6, 16
- Propanoate metabolism: 6, 24
- Thiamine metabolism: 6, 10
- superpathway of chorismate metabolism: 5, 5
- Phenylalanine metabolism: 5, 21
- Glyoxylate and dicarboxylate metabolism: 5, 17
- Biotin metabolism: 5, 10
- Cofactor and Prosthetic Group Biosynthesis: 4, 6
- Alternate Carbon Metabolism: 4, 12
- Glycerolipid metabolism: 4, 17
- Transport, Mitochondrial: 4, 0
- Cysteine Metabolism: 3, 10
- Carotenoid biosynthesis: 3, 4
- Methane metabolism: 3, 6
- Inositol phosphate metabolism: 3, 4
- Citrate cycle (TCA cycle): 3, 14
- Fructose and mannose metabolism: 3, 10
- Citric Acid Cycle: 3, 4
- Tryptophan metabolism: 3, 6
- D-Glutamine and D-glutamate metabolism: 3, 8
- Nitrogen metabolism: 3, 5
- Vitamin B6 metabolism: 3, 6
- beta-Alanine metabolism: 3, 14
- Amino Acid Metabolism: 2, 6
- Pentose and glucuronate interconversions: 2, 6
- Oxidative Phosphorylation: 2, 4
- Murein Recycling: 2, 4
- Lysine degradation: 2, 1
- Taurine and hypotaurine metabolism: 2, 5
- Carbon fixation in photosynthetic organisms: 2, 6
- Aminobenzoate degradation: 2, 6
- Carbon fixation pathways in prokaryotes: 2, 4
- Lipoic acid metabolism: 2, 6
- Murein Biosynthesis: 2, 4
- Fatty acid activation: 2, 2
- Glutathione metabolism: 2, 4
- adenosylcobalamin biosynthesis II (aerobic): 2, 3
- D-Alanine metabolism: 2, 2
- aerobic respiration I (cytochrome c): 2, 7
- long-chain fatty acid activation: 2, 2
- Nucleotide Salvage Pathway: 2, 4
- biotin biosynthesis I: 2, 4
- molybdenum cofactor biosynthesis: 2, 4
- Transport, Outer Membrane Porin: 2, 0
- (aminomethyl)phosphonate degradation: 1, 2
- sporopollenin precursors biosynthesis: 1, 2
- Selenoamino acid metabolism: 1, 2
- Vitamin B12 metabolism: 1, 2
- L-lysine biosynthesis I: 1, 2
- Teichoic acid biosynthesis: 1, 2
- Peptidoglycan Metabolism: 1, 8
- Purine and Pyrimidine Biosynthesis: 1, 2
- TCA cycle VII (acetate-producers): 1, 2
- Cell Envelope Biosynthesis: 1, 2
- glycerol degradation V: 1, 2
- heterolactic fermentation: 1, 2
- Butanoate metabolism: 1, 2
- Synthesis and degradation of ketone bodies: 1, 2
- Biosynthesis of unsaturated fatty acids: 1, 2
- ophiobolin F biosynthesis: 1, 2
- Styrene degradation: 1, 4
- trehalose biosynthesis I: 1, 1
- Transport, periplasmatic: 1, 2
- Other Amino Acid Metabolism: 1, 4
- sedoheptulose bisphosphate bypass: 1, 2
- superpathway of purine nucleotides de novo biosynthesis II: 1, 2
- pentose phosphate pathway (oxidative branch) I: 1, 6
- thiazole biosynthesis II (aerobic bacteria): 1, 2
- pyruvate fermentation to acetate and lactate I: 1, 4
- ATP biosynthesis: 1, 4
- biotin biosynthesis II: 1, 4
- ARG transport: 1, 2
- superpathway of L-methionine biosynthesis (by sulfhydrylation): 1, 2
- methylerythritol phosphate pathway I: 1, 2
- 4-hydroxyphenylacetate degradation: 1, 2
- glucosylglycerate biosynthesis I: 1, 2
- lipoate biosynthesis and incorporation III (Bacillus): 1, 4
- Entner-Doudoroff pathway III (semi-phosphorylative): 1, 10
- thioredoxin pathway: 1, 4
- glycogen degradation I: 1, 4
- thiazole component of thiamine diphosphate biosynthesis I: 1, 4
- aminopropanol phosphate biosynthesis II: 1, 0
- Transport, Vacuolar: 1, 0
- L-lysine degradation VII: 1, 0
- superpathway of (Kdo)2-lipid A biosynthesis: 1, 0
- Methionine Metabolism: 1, 0
- iron reduction and absorption: 1, 0
- Fatty Acid Metabolism: 1, 0
- rubber biosynthesis: 1, 0
- L-valine degradation I: 1, 0

Biomass reaction GramNegativeBiomass: 0.0121667 DNA + 0.544167 Protein + 0.191167 mRNA + 0.00160004 CoA + 0.00160004 ACP + 0.00160004 NAD + 0.00160004 NADP + 0.00160004 K+ + 0.00160004 Mg + 0.00160004 fe3 + 0.00160004 Ca2+ + 0.00160004 Cl- + 0.00160004 Co2+ + 0.00160004 Cu2+ + 0.00160004 FAD + 0.00160004 Fe2+ + 0.00160004 Mn2+ + 0.00160004 Sulfate + 0.00160004 Zn2+ + 0.00160004 Pyridoxal phosphate + 0.00160004 Riboflavin + 0.00160004 S-Adenosyl-L-methionine + 0.00160004 10-Formyltetrahydrofolate + 0.00160004 Tetrahydrofolate + 0.00160004 5-Methyltetrahydrofolate + 0.00160004 GSH + 0.00160004 Heme + 0.00160004 Siroheme + 0.00160004 Spermidine + 0.00160004 Putrescine + 0.00160004 TPP + 0.00160004 Ubiquinone-8 + 0.00160004 2-Demethylmenaquinone 8 + 0.00160004 Menaquinone 8 + 0.00160004 Calomide + 0.0248035 Stearoylcardiolipin (B. subtilis) + 0.0248035 Phosphatidylglycerol dioctadecanoyl + 0.0248035 phosphatidylethanolamine dioctadecanoyl + 0.0320793 Lauroyl-KDO2-lipid IV(A) + 0.0320793 Bactoprenyl diphosphate + 0.0320793 Peptidoglycan polymer (n subunits) + 40 ATP + 40 H2O => 0.00160004 apo-ACP + 39.9984 Phosphate + 0.00160004 Dimethylbenzimidazole + 0.00160004 Cobinamide + 0.0320793 Peptidoglycan polymer (n-1 subunits) + 40 ADP + 40 H+ + Biomass